Metabolic pathways - Ostreococcus tauri (part 5 of 8)
KEGG pathway ota01100
Organism: Ostreococcus tauri (Eukaryotes > Plants > Green algae > Mamiellophyceae)
Derived from the reference map by orthology, which does not show that the pathway is active here.

## Plastoquinone biosynthesis, homogentisate + solanesyl-PP => plastoquinol (module M00933, partly present)
(1) Homogentisate + all-trans-Nonaprenyl diphosphate <=> 2-Methyl-6-solanyl-1,4-benzoquinol. Homogentisate + all-trans-Nonaprenyl diphosphate <=> 2-Methyl-6-solanyl-1,4-benzoquinol + Diphosphate + CO2 (R08782, EC 2.5.1.117). Catalysed by homogentisate solanesyltransferase: OT_ostta06g01340.
(2) 2-Methyl-6-solanyl-1,4-benzoquinol <=> Plastoquinol-9. S-Adenosyl-L-methionine + 2-Methyl-6-solanyl-1,4-benzoquinol <=> S-Adenosyl-L-homocysteine + Plastoquinol-9 (R10709, EC 2.1.1.295). Catalysed by MPBQ/MSBQ methyltransferase: OT_ostta02g04440, OT_ostta07g04670.

## Lutein biosynthesis, plants, lycopene => lutein (module M01040, partly present)
(1) Lycopene <=> delta-Carotene. Reaction R06963. No gene is listed for this step.
(2) delta-Carotene <=> alpha-Carotene. Reaction R06962. No gene is listed for this step.
(3) alpha-Carotene <=> Zeinoxanthin. alpha-Carotene + 2 Reduced ferredoxin + H+ + Oxygen <=> Zeinoxanthin + 2 Oxidized ferredoxin + H2O (R07530, EC 1.14.15.24, 1.14.-.-). Catalysed by beta-carotene 3-hydroxylase: OT_ostta10g01980; beta-ring hydroxylase: OT_ostta13g02440.
(4) Zeinoxanthin <=> Lutein. Zeinoxanthin + [Reduced NADPH---hemoprotein reductase] + Oxygen <=> Lutein + [Oxidized NADPH---hemoprotein reductase] + H2O (R07531, EC 1.14.14.158). Catalysed by carotenoid epsilon hydroxylase: OT_ostta09g02540.

## GPI-anchor remodeling (module M00983, partly present)
(1) C22970 <=> C22971. C22970 + H2O <=> C22971 + Hexadecanoic acid (R13398, EC 3.-.-.-). Catalysed by GPI inositol-deacylase: OT_ostta14g00270.
(2) C22971 <=> C22963. C22971 + H2O <=> C22963 + Ethanolamine phosphate (R13399, EC 3.1.-.-). Catalysed by ethanolamine phosphate phosphodiesterase: OT_ostta07g04100.
(3) C22963 <=> C22964. Reaction R13394. No gene is listed for this step.
(4) C22964 <=> C22965. Reaction R13396. No gene is listed for this step.

## Zeaxanthin biosynthesis, lycopene => beta-carotene => zeaxanthin (module M01045, partly present)
(1) Lycopene <=> gamma-Carotene. Reaction R05341. No gene is listed for this step.
(2) gamma-Carotene <=> beta-Carotene. Reaction R03824. No gene is listed for this step.
(3) beta-Carotene => beta-Cryptoxanthin. beta-Carotene + 2 Reduced ferredoxin + H+ + Oxygen <=> beta-Cryptoxanthin + 2 Oxidized ferredoxin + H2O (R07558, EC 1.14.15.24, 1.14.-.-). Catalysed by beta-carotene 3-hydroxylase: OT_ostta10g01980; beta-ring hydroxylase: OT_ostta13g02440.
(4) beta-Cryptoxanthin => Zeaxanthin. beta-Cryptoxanthin + 2 Reduced ferredoxin + H+ + Oxygen <=> Zeaxanthin + 2 Oxidized ferredoxin + H2O (R07559, EC 1.14.15.24, 1.14.-.-). Catalysed by beta-carotene 3-hydroxylase: OT_ostta10g01980; beta-ring hydroxylase: OT_ostta13g02440.

## Further reactions
trans-Hex-2-enoyl-CoA <=> Hexanoyl-CoA. trans-Hex-2-enoyl-CoA + NADPH + H+ <=> Hexanoyl-CoA + NADP+ (R06985, EC 1.3.1.38). Catalysed by mitochondrial enoyl-[acyl-carrier protein] reductase / trans-2-enoyl-CoA reductase: OT_ostta03g01370, OT_ostta17g00300.
trans-Oct-2-enoyl-CoA <=> Octanoyl-CoA. Octanoyl-CoA + NADP+ <=> trans-Oct-2-enoyl-CoA + NADPH + H+ (R03776, EC 1.3.1.38). Catalysed by mitochondrial enoyl-[acyl-carrier protein] reductase / trans-2-enoyl-CoA reductase: OT_ostta03g01370, OT_ostta17g00300.
trans-Dec-2-enoyl-CoA <=> Decanoyl-CoA. Decanoyl-CoA + NADP+ <=> trans-Dec-2-enoyl-CoA + NADPH + H+ (R04753, EC 1.3.1.38). Catalysed by mitochondrial enoyl-[acyl-carrier protein] reductase / trans-2-enoyl-CoA reductase: OT_ostta03g01370, OT_ostta17g00300.
2-trans-Dodecenoyl-CoA <=> Lauroyl-CoA. Lauroyl-CoA + NADP+ <=> 2-trans-Dodecenoyl-CoA + NADPH + H+ (R03856, EC 1.3.1.38). Catalysed by mitochondrial enoyl-[acyl-carrier protein] reductase / trans-2-enoyl-CoA reductase: OT_ostta03g01370, OT_ostta17g00300.
trans-Tetradec-2-enoyl-CoA <=> Tetradecanoyl-CoA. Tetradecanoyl-CoA + NADP+ <=> trans-Tetradec-2-enoyl-CoA + NADPH + H+ (R03989, EC 1.3.1.38). Catalysed by mitochondrial enoyl-[acyl-carrier protein] reductase / trans-2-enoyl-CoA reductase: OT_ostta03g01370, OT_ostta17g00300.
trans-Hexadec-2-enoyl-CoA <=> Palmitoyl-CoA. Palmitoyl-CoA + NADP+ <=> trans-Hexadec-2-enoyl-CoA + NADPH + H+ (R01278, EC 1.3.1.38). Catalysed by mitochondrial enoyl-[acyl-carrier protein] reductase / trans-2-enoyl-CoA reductase: OT_ostta03g01370, OT_ostta17g00300.
(S)-2,3-Epoxysqualene <=> Cycloartenol (R03200, EC 5.4.99.8). Catalysed by cycloartenol synthase: OT_ostta03g00880.
Cycloartenol <=> 24-Methylidenecycloartanol. Cycloartenol + S-Adenosyl-L-methionine <=> 24-Methylidenecycloartanol + S-Adenosyl-L-homocysteine (R07481, EC 2.1.1.41). Catalysed by sterol 24-C-methyltransferase: OT_ostta03g03830.
Cycloeucalenol <=> Obtusifoliol (R03775, EC 5.5.1.9). Catalysed by cycloeucalenol cycloisomerase: OT_ostta04g04690.
Obtusifoliol <=> 4alpha-Methyl-5alpha-ergosta-8,14,24(28)-trien-3beta-ol. Obtusifoliol + 3 [Reduced NADPH---hemoprotein reductase] + 3 Oxygen <=> 4alpha-Methyl-5alpha-ergosta-8,14,24(28)-trien-3beta-ol + Formate + 3 [Oxidized NADPH---hemoprotein reductase] + 4 H2O (R05731, EC 1.14.14.154). Catalysed by sterol 14alpha-demethylase: OT_ostta11g01340.
24-Methylenelophenol <=> 24-Ethylidenelophenol. S-Adenosyl-L-methionine + 24-Methylenelophenol <=> S-Adenosyl-L-homocysteine + 24-Ethylidenelophenol (R05776, EC 2.1.1.143). Catalysed by 24-methylenesterol C-methyltransferase: OT_ostta08g02430.
Delta7-Avenasterol <=> 5-Dehydroavenasterol. Delta7-Avenasterol + 2 Ferrocytochrome b5 + Oxygen + 2 H+ <=> 5-Dehydroavenasterol + 2 Ferricytochrome b5 + 2 H2O (R07486, EC 1.14.19.20). Catalysed by Delta7-sterol 5-desaturase: OT_ostta05g00930, OT_ostta20g00840.
Episterol <=> 5-Dehydroepisterol. Episterol + 2 Ferrocytochrome b5 + Oxygen + 2 H+ <=> 5-Dehydroepisterol + 2 Ferricytochrome b5 + 2 H2O (R07491, EC 1.14.19.20). Catalysed by Delta7-sterol 5-desaturase: OT_ostta05g00930, OT_ostta20g00840.
trans,trans-Farnesyl diphosphate <=> Presqualene diphosphate. 2 trans,trans-Farnesyl diphosphate <=> Diphosphate + Presqualene diphosphate (R00702, EC 2.5.1.21). Catalysed by farnesyl-diphosphate farnesyltransferase: OT_ostta04g02080.
Presqualene diphosphate <=> Squalene. Presqualene diphosphate + NADPH + H+ <=> Diphosphate + Squalene + NADP+ (R02872, EC 2.5.1.21). Catalysed by farnesyl-diphosphate farnesyltransferase: OT_ostta04g02080.
Squalene <=> (S)-2,3-Epoxysqualene. Squalene + Oxygen + [Reduced NADPH---hemoprotein reductase] <=> (S)-2,3-Epoxysqualene + [Oxidized NADPH---hemoprotein reductase] + H2O (R02874, EC 1.14.14.17). Catalysed by squalene monooxygenase: OT_ostta08g03180.
Lanosterol <=> 4,4-Dimethyl-5alpha-cholesta-8,14,24-trien-3beta-ol. Lanosterol + 3 [Reduced NADPH---hemoprotein reductase] + 3 Oxygen <=> 4,4-Dimethyl-5alpha-cholesta-8,14,24-trien-3beta-ol + Formate + 3 [Oxidized NADPH---hemoprotein reductase] + 4 H2O (R05640, EC 1.14.14.154). Catalysed by sterol 14alpha-demethylase: OT_ostta11g01340.
14-Demethyllanosterol <=> 4alpha-Methylzymosterol-4-carboxylate. 14-Demethyllanosterol + 6 Ferrocytochrome b5 + 3 Oxygen + 6 H+ <=> 4alpha-Methylzymosterol-4-carboxylate + 6 Ferricytochrome b5 + 4 H2O (R07509, EC 1.14.18.9). Catalysed by methylsterol monooxygenase: OT_ostta05g04410.
4alpha-Methylzymosterol <=> 4alpha-Carboxy-5alpha-cholesta-8,24-dien-3beta-ol. 4alpha-Methylzymosterol + 6 Ferrocytochrome b5 + 3 Oxygen + 6 H+ <=> 4alpha-Carboxy-5alpha-cholesta-8,24-dien-3beta-ol + 6 Ferricytochrome b5 + 4 H2O (R12403, EC 1.14.18.9). Catalysed by methylsterol monooxygenase: OT_ostta05g04410.
Zymosterol <=> Fecosterol. S-Adenosyl-L-methionine + Zymosterol <=> S-Adenosyl-L-homocysteine + Fecosterol (R04427, EC 2.1.1.41). Catalysed by sterol 24-C-methyltransferase: OT_ostta03g03830.
Succinate semialdehyde <=> 4-Hydroxybutanoic acid. 4-Hydroxybutanoic acid + NADP+ <=> Succinate semialdehyde + H+ + NADPH (R09281, EC 1.1.1.-). Catalysed by glyoxylate/succinic semialdehyde reductase: OT_ostta05g00220, OT_ostta12g00290.
Lathosterol <=> 7-Dehydrocholesterol. Lathosterol + 2 Ferrocytochrome b5 + Oxygen + 2 H+ <=> 7-Dehydrocholesterol + 2 Ferricytochrome b5 + 2 H2O (R07215, EC 1.14.19.20). Catalysed by Delta7-sterol 5-desaturase: OT_ostta05g00930, OT_ostta20g00840.
OPC8-CoA <=> trans-2-Enoyl-OPC8-CoA. OPC8-CoA + FAD <=> trans-2-Enoyl-OPC8-CoA + FADH2 (R07888, EC 1.3.3.6). Catalysed by acyl-CoA oxidase: OT_ostta01g02650, OT_ostta12g02310.
trans-2-Enoyl-OPC8-CoA => 3-Oxo-OPC8-CoA. 3-Hydroxy-OPC8-CoA <=> trans-2-Enoyl-OPC8-CoA + H2O (R07889, EC 4.2.1.17). Catalysed by enoyl-CoA hydratase/3-hydroxyacyl-CoA dehydrogenase: OT_ostta03g04620.
trans-2-Enoyl-OPC8-CoA => 3-Oxo-OPC8-CoA. 3-Hydroxy-OPC8-CoA + NAD+ <=> 3-Oxo-OPC8-CoA + NADH + H+ (R07890, EC 1.1.1.211, 1.1.1.35). Catalysed by enoyl-CoA hydratase/3-hydroxyacyl-CoA dehydrogenase: OT_ostta03g04620.
3-Oxo-OPC8-CoA <=> OPC6-CoA. OPC6-CoA + Acetyl-CoA <=> CoA + 3-Oxo-OPC8-CoA (R07891, EC 2.3.1.16). Catalysed by acetyl-CoA acyltransferase 1: OT_ostta06g04450.
OPC6-CoA <=> trans-2-Enoyl-OPC6-CoA. OPC6-CoA + FAD <=> trans-2-Enoyl-OPC6-CoA + FADH2 (R07892, EC 1.3.3.6). Catalysed by acyl-CoA oxidase: OT_ostta01g02650, OT_ostta12g02310.
trans-2-Enoyl-OPC6-CoA => 3-Oxo-OPC6-CoA. 3-Hydroxy-OPC6-CoA <=> trans-2-Enoyl-OPC6-CoA + H2O (R07893, EC 4.2.1.17). Catalysed by enoyl-CoA hydratase/3-hydroxyacyl-CoA dehydrogenase: OT_ostta03g04620.
trans-2-Enoyl-OPC6-CoA => 3-Oxo-OPC6-CoA. 3-Hydroxy-OPC6-CoA + NAD+ <=> 3-Oxo-OPC6-CoA + NADH + H+ (R07894, EC 1.1.1.211, 1.1.1.35). Catalysed by enoyl-CoA hydratase/3-hydroxyacyl-CoA dehydrogenase: OT_ostta03g04620.
3-Oxo-OPC6-CoA <=> OPC4-CoA. OPC4-CoA + Acetyl-CoA <=> CoA + 3-Oxo-OPC6-CoA (R07895, EC 2.3.1.16). Catalysed by acetyl-CoA acyltransferase 1: OT_ostta06g04450.
OPC4-CoA <=> trans-2-Enoyl-OPC4-CoA. OPC4-CoA + FAD <=> trans-2-Enoyl-OPC4-CoA + FADH2 (R07896, EC 1.3.3.6). Catalysed by acyl-CoA oxidase: OT_ostta01g02650, OT_ostta12g02310.
trans-2-Enoyl-OPC4-CoA => 3-Oxo-OPC4-CoA. 3-Hydroxy-OPC4-CoA <=> trans-2-Enoyl-OPC4-CoA + H2O (R07897, EC 4.2.1.17). Catalysed by enoyl-CoA hydratase/3-hydroxyacyl-CoA dehydrogenase: OT_ostta03g04620.
trans-2-Enoyl-OPC4-CoA => 3-Oxo-OPC4-CoA. 3-Hydroxy-OPC4-CoA + NAD+ <=> 3-Oxo-OPC4-CoA + NADH + H+ (R07898, EC 1.1.1.211, 1.1.1.35). Catalysed by enoyl-CoA hydratase/3-hydroxyacyl-CoA dehydrogenase: OT_ostta03g04620.
3-Oxo-OPC4-CoA <=> (+)-7-Isojasmonic acid CoA. (+)-7-Isojasmonic acid CoA + Acetyl-CoA <=> CoA + 3-Oxo-OPC4-CoA (R07899, EC 2.3.1.16). Catalysed by acetyl-CoA acyltransferase 1: OT_ostta06g04450.
Pyruvate <=> Oxaloacetate. ATP + Pyruvate + HCO3- <=> ADP + Orthophosphate + Oxaloacetate (R00344, EC 6.4.1.1). Catalysed by pyruvate carboxylase: OT_ostta08g00980.
Oxaloacetate + Acetyl-CoA <=> Citrate. Citrate + CoA <=> Acetyl-CoA + H2O + Oxaloacetate (R00351, EC 2.3.3.1). Catalysed by citrate synthase: OT_ostta05g01760, OT_ostta17g02090.
5'-Methylthioadenosine <=> 5-Methylthio-D-ribose. 5'-Methylthioadenosine + H2O <=> Adenine + 5-Methylthio-D-ribose (R01401, EC 3.2.2.16). Catalysed by 5'-methylthioadenosine nucleosidase: OT_ostta10g02660.
5-Methylthio-D-ribose <=> S-Methyl-5-thio-D-ribose 1-phosphate. ATP + 5-Methylthio-D-ribose <=> ADP + S-Methyl-5-thio-D-ribose 1-phosphate (R04143, EC 2.7.1.100). Catalysed by 5-methylthioribose kinase: OT_ostta07g02250.
4-Methylthio-2-oxobutanoic acid <=> L-Methionine. 4-Methylthio-2-oxobutanoic acid + L-Glutamate <=> L-Methionine + 2-Oxoglutarate (R07396, EC 2.6.1.5). Catalysed by tyrosine aminotransferase: OT_ostta01g04490.
Isopentenyl phosphate <=> Isopentenyl diphosphate. ATP + Isopentenyl phosphate <=> ADP + Isopentenyl diphosphate (R10093, EC 2.7.4.26). Catalysed by isopentenyl phosphate kinase: OT_ostta05g04420.
UDP-3-O-(3-hydroxytetradecanoyl)-N-acetylglucosamine <=> UDP-3-O-(3-hydroxytetradecanoyl)-D-glucosamine. UDP-3-O-(3-hydroxytetradecanoyl)-N-acetylglucosamine + H2O <=> UDP-3-O-(3-hydroxytetradecanoyl)-D-glucosamine + Acetate (R04587, EC 3.5.1.108). Catalysed by UDP-3-O-[3-hydroxymyristoyl] N-acetylglucosamine deacetylase: OT_ostta06g01120.
4-Amino-5-hydroxymethyl-2-methylpyrimidine diphosphate + 2-(2-Carboxy-4-methylthiazol-5-yl)ethyl phosphate <=> Thiamin monophosphate. 4-Amino-5-hydroxymethyl-2-methylpyrimidine diphosphate + 2-(2-Carboxy-4-methylthiazol-5-yl)ethyl phosphate <=> Thiamin monophosphate + Diphosphate + CO2 (R10712, EC 2.5.1.3). Catalysed by hydroxymethylpyrimidine kinase / phosphomethylpyrimidine kinase / thiamine-phosphate diphosphorylase: OT_ostta12g00900.
4-Hydroxybenzoate + all-trans-Polyprenyl diphosphate <=> 4-Hydroxy-3-polyprenylbenzoate. all-trans-Polyprenyl diphosphate + 4-Hydroxybenzoate <=> 4-Hydroxy-3-polyprenylbenzoate + Diphosphate (R05000, EC 2.5.1.39). Catalysed by 4-hydroxybenzoate polyprenyltransferase: OT_ostta14g02200.
2-Methoxy-6-all-trans-polyprenyl-1,4-benzoquinol <=> 5-Methoxy-2-methyl-3-(all-trans-polyprenyl)benzene-1,4-diol. S-Adenosyl-L-methionine + 2-Methoxy-6-all-trans-polyprenyl-1,4-benzoquinol <=> S-Adenosyl-L-homocysteine + 5-Methoxy-2-methyl-3-(all-trans-polyprenyl)benzene-1,4-diol (R09737, EC 2.1.1.201). Catalysed by 2-methoxy-6-polyprenyl-1,4-benzoquinol methylase: OT_ostta01g04250.
D-Glucuronate <=> L-Gulonate. L-Gulonate + NADP+ <=> D-Glucuronate + NADPH + H+ (R01481, EC 1.1.1.2). Catalysed by alcohol dehydrogenase (NADP+): OT_ostta01g00590, OT_ostta08g02720.
Cob(II)yrinate a,c diamide <=> Adenosyl cobyrinate a,c diamide. 2 ATP + 2 Cob(II)yrinate a,c diamide + [Reduced NADPH---hemoprotein reductase] <=> 2 Triphosphate + 2 Adenosyl cobyrinate a,c diamide + [Oxidized NADPH---hemoprotein reductase] (R12184, EC 2.5.1.17). Catalysed by cob(I)alamin adenosyltransferase: OT_ostta14g01075.
4-Hydroxy-3-polyprenylbenzoate <=> 3,4-Dihydroxy-5-polyprenylbenzoate. 4-Hydroxy-3-polyprenylbenzoate + 2 Reduced [2Fe-2S] ferredoxin + Oxygen + 2 H+ <=> 3,4-Dihydroxy-5-polyprenylbenzoate + 2 Oxidized [2Fe-2S] ferredoxin + H2O (R08770, EC 1.14.15.45). Catalysed by 4-hydroxy-3-polyprenylbenzoate 5-hydroxylase / 2-methoxy-6-polyprenylphenol 4-hydroxylase: OT_ostta10g00780.
3-Methoxy-4-hydroxy-5-polyprenylbenzoate <=> 2-Polyprenyl-6-methoxyphenol. 3-Methoxy-4-hydroxy-5-polyprenylbenzoate <=> 2-Polyprenyl-6-methoxyphenol + CO2 (R08772, EC 4.1.1.130). Catalysed by 4-hydroxy-3-methoxy-5-polyprenylbenzoate decarboxylase: OT_ostta02g01680.
L-Leucine <=> 4-Methyl-2-oxopentanoate. L-Leucine + 2-Oxoglutarate <=> 4-Methyl-2-oxopentanoate + L-Glutamate (R01090, EC 2.6.1.42). Catalysed by branched-chain amino acid aminotransferase: OT_ostta04g04750, OT_ostta08g02240.
3-Methylbutanoyl-CoA <=> 3-Methylcrotonyl-CoA. 3-Methylbutanoyl-CoA + FAD <=> 3-Methylcrotonyl-CoA + FADH2 (R04095, EC 1.3.8.7). Catalysed by acyl-CoA dehydrogenase: OT_ostta01g00320.
N-Acetyl-L-citrulline <=> L-Citrulline. N-Acetyl-L-citrulline + H2O <=> Acetate + L-Citrulline (R09107, EC 3.5.1.16). Catalysed by acetylornithine deacetylase: OT_ostta02g03830.
Indoleglycerol phosphate <=> Indole. Indoleglycerol phosphate <=> Indole + D-Glyceraldehyde 3-phosphate (R02340, EC 4.2.1.20). Catalysed by tryptophan synthase alpha chain: OT_ostta04g00300; tryptophan synthase beta chain: OT_ostta07g02810.
(R)-4'-Phosphopantothenoyl-L-cysteine <=> Pantetheine 4'-phosphate. (R)-4'-Phosphopantothenoyl-L-cysteine <=> Pantetheine 4'-phosphate + CO2 (R03269, EC 4.1.1.36). Catalysed by phosphopantothenoylcysteine decarboxylase: OT_ostta04g01600.
Pantetheine 4'-phosphate <=> Dephospho-CoA. ATP + Pantetheine 4'-phosphate <=> Diphosphate + Dephospho-CoA (R03035, EC 2.7.7.3). Catalysed by pantetheine-phosphate adenylyltransferase: OT_ostta16g01150.
Acetate <=> Acetyl-CoA. ATP + Acetate + CoA <=> AMP + Diphosphate + Acetyl-CoA (R00235, EC 6.2.1.1). Catalysed by acetyl-CoA synthetase: OT_ostta02g02370, OT_ostta03g02570.
Formate + Tetrahydrofolate <=> 10-Formyltetrahydrofolate. Tetrahydrofolate + Formate + ATP <=> ADP + Orthophosphate + 10-Formyltetrahydrofolate (R00943, EC 6.3.4.3). Catalysed by formate--tetrahydrofolate ligase: OT_ostta18g00940.
2-Oxo-3-hydroxy-4-phosphobutanoate <=> O-Phospho-4-hydroxy-L-threonine. O-Phospho-4-hydroxy-L-threonine + 2-Oxoglutarate <=> 2-Oxo-3-hydroxy-4-phosphobutanoate + L-Glutamate (R05085, EC 2.6.1.52). Catalysed by phosphoserine aminotransferase: OT_ostta03g03260.
Pyridoxine phosphate <=> Pyridoxal phosphate. Pyridoxine phosphate + Oxygen <=> Hydrogen peroxide + Pyridoxal phosphate (R00278, EC 1.4.3.5). Catalysed by pyridoxamine 5'-phosphate oxidase: OT_ostta13g00190, OT_ostta14g01245.
D-Glyceraldehyde 3-phosphate <=> 3-Phospho-D-glycerate. D-Glyceraldehyde 3-phosphate + NADP+ + H2O <=> 3-Phospho-D-glycerate + NADPH + H+ (R01058, EC 1.2.1.9). Catalysed by glyceraldehyde-3-phosphate dehydrogenase (NADP+): OT_ostta06g01990.
AMP <=> IMP. AMP + H2O <=> IMP + Ammonia (R00181, EC 3.5.4.6). Catalysed by AMP deaminase: OT_ostta02g04470.
IMP <=> Inosine. IMP + H2O <=> Inosine + Orthophosphate (R01126, EC 3.1.3.5, 3.1.3.99, 3.1.3.-). Catalysed by 5'-nucleotidase: OT_ostta12g00480; IMP and pyridine-specific 5'-nucleotidase: OT_ostta06g01180.
AMP <=> Adenosine. AMP + H2O <=> Adenosine + Orthophosphate (R00183, EC 3.1.3.5). Catalysed by 5'-nucleotidase: OT_ostta12g00480.
Thiamin monophosphate <=> Thiamine. Thiamin monophosphate + H2O <=> Thiamine + Orthophosphate (R02135, EC 3.1.3.100). Catalysed by ribosome biogenesis GTPase / thiamine phosphate phosphatase: OT_ostta10g00520.
Thiamine <=> Thiamin diphosphate. ATP + Thiamine <=> AMP + Thiamin diphosphate (R00619, EC 2.7.6.2). Catalysed by thiamine pyrophosphokinase: OT_ostta16g01270.
2-trans,6-trans-Farnesal <=> Farnesoic acid. 2-trans,6-trans-Farnesal + NAD+ + H2O <=> Farnesoic acid + NADH + H+ (R08146, EC 1.2.1.3). Catalysed by aldehyde dehydrogenase (NAD+): OT_ostta01g04230.
Carbamoyl phosphate <=> N-Carbamoyl-L-aspartate. Carbamoyl phosphate + L-Aspartate <=> Orthophosphate + N-Carbamoyl-L-aspartate (R01397, EC 2.1.3.2). Catalysed by aspartate carbamoyltransferase catalytic subunit: OT_ostta15g00060.
(S)-Dihydroorotate <=> Orotate. (S)-Dihydroorotate + Quinone <=> Orotate + Hydroquinone (R01868, EC 1.3.5.2). Catalysed by dihydroorotate dehydrogenase: OT_ostta12g00240.
Orotate + 5-Phospho-alpha-D-ribose 1-diphosphate <=> Orotidine 5'-phosphate. Orotidine 5'-phosphate + Diphosphate <=> Orotate + 5-Phospho-alpha-D-ribose 1-diphosphate (R01870, EC 2.4.2.10). Catalysed by uridine monophosphate synthetase: OT_ostta03g01160.
Orotidine 5'-phosphate <=> UMP. Orotidine 5'-phosphate <=> UMP + CO2 (R00965, EC 4.1.1.23). Catalysed by uridine monophosphate synthetase: OT_ostta03g01160.
Tn antigen <=> Thomsen-Friedenreich antigen. UDP-D-galactose + Tn antigen <=> UDP + Thomsen-Friedenreich antigen (R05908, EC 2.4.1.122). Catalysed by glycoprotein-N-acetylgalactosamine 3-beta-galactosyltransferase: OT_ostta19g00120, OT_ostta19g00320.
Starch <=> Maltodextrin. Starch + n H2O <=> (n+1) Maltodextrin (R11261, EC 3.2.1.68). Catalysed by isoamylase: OT_ostta02g05060, OT_ostta12g00320, OT_ostta14g02180.
L-Threonine <=> 2-Oxobutanoate. L-Threonine <=> 2-Oxobutanoate + Ammonia (R00996, EC 4.3.1.19). Catalysed by threonine dehydratase: OT_ostta05g02740, OT_ostta12g01530; L-serine/L-threonine ammonia-lyase: OT_ostta02g03710.
CMP-N-acetylneuraminate <=> CMP-N-glycoloylneuraminate. CMP-N-acetylneuraminate + 2 Ferrocytochrome b5 + Oxygen + 2 H+ <=> CMP-N-glycoloylneuraminate + 2 Ferricytochrome b5 + H2O (R01115, EC 1.14.18.2). Catalysed by CMP-N-acetylneuraminate monooxygenase: OT_ostta19g00610.
(2R)-3-Sulfolactate <=> 3-Sulfopyruvate. (2R)-3-Sulfolactate + NAD+ <=> 3-Sulfopyruvate + NADH + H+ (R07136, EC 1.1.1.37). Catalysed by malate dehydrogenase: OT_ostta06g00150; malate dehydrogenase: OT_ostta03g00180, OT_ostta06g02270, OT_ostta08g00050.
L-Tyrosine <=> 3-(4-Hydroxyphenyl)pyruvate. L-Tyrosine + 2-Oxoglutarate <=> 3-(4-Hydroxyphenyl)pyruvate + L-Glutamate (R00734, EC 2.6.1.1, 2.6.1.5, 2.6.1.9). Catalysed by tyrosine aminotransferase: OT_ostta01g04490; histidinol-phosphate aminotransferase: OT_ostta02g01690; aspartate aminotransferase, mitochondrial: OT_ostta05g01300; bifunctional aspartate aminotransferase and glutamate/aspartate-prephenate aminotransferase: OT_ostta16g00710.
3-(4-Hydroxyphenyl)pyruvate <=> Homogentisate. 3-(4-Hydroxyphenyl)pyruvate + Oxygen <=> Homogentisate + CO2 (R02521, EC 1.13.11.27). Catalysed by 4-hydroxyphenylpyruvate dioxygenase: OT_ostta03g03750.
Propanoyl-CoA <=> Propenoyl-CoA. Propanoyl-CoA + Oxygen <=> Propenoyl-CoA + Hydrogen peroxide (R12356, EC 1.3.3.6). Catalysed by acyl-CoA oxidase: OT_ostta01g02650, OT_ostta12g02310.
D-4'-Phosphopantothenate <=> (R)-4'-Phosphopantothenoyl-L-cysteine. ATP + D-4'-Phosphopantothenate + L-Cysteine <=> AMP + Diphosphate + (R)-4'-Phosphopantothenoyl-L-cysteine (R04230, EC 6.3.2.51). Catalysed by phosphopantothenate---cysteine ligase (ATP): OT_ostta01g00390.
Palmitoyl-CoA <=> 3-Dehydrosphinganine. Palmitoyl-CoA + L-Serine <=> 3-Dehydrosphinganine + CoA + CO2 (R01281, EC 2.3.1.50). Catalysed by serine palmitoyltransferase: OT_ostta16g01250.
L-Serine <=> Pyruvate. L-Serine <=> Pyruvate + Ammonia (R00220, EC 4.3.1.17, 4.3.1.19). Catalysed by threonine dehydratase: OT_ostta05g02740, OT_ostta12g01530; L-serine/L-threonine ammonia-lyase: OT_ostta02g03710.
3-Aminopropanal <=> beta-Alanine. 3-Aminopropanal + NAD+ + H2O <=> beta-Alanine + NADH + H+ (R00904, EC 1.2.1.3). Catalysed by aldehyde dehydrogenase (NAD+): OT_ostta01g04230.
8-Amino-7-(carboxyamino)nonanoate <=> Dethiobiotin. 8-Amino-7-(carboxyamino)nonanoate + ATP <=> Dethiobiotin + ADP + Orthophosphate (R12934, EC 6.3.3.3). Catalysed by bifunctional dethiobiotin synthetase / spermidine---8-amino-7-oxononanoate transaminase: OT_ostta13g01490.
N-Acetyl-alpha-D-galactosamine 1-phosphate <=> UDP-N-acetyl-D-galactosamine. UTP + N-Acetyl-alpha-D-galactosamine 1-phosphate <=> Diphosphate + UDP-N-acetyl-D-galactosamine (R10183, EC 2.7.7.83). Catalysed by UDP-N-acetylglucosamine/UDP-N-acetylgalactosamine diphosphorylase: OT_ostta11g03190.
Testosterone <=> Dihydrotestosterone. Dihydrotestosterone + NADP+ <=> Testosterone + NADPH + H+ (R02497, EC 1.3.1.22). Catalysed by 3-oxo-5-alpha-steroid 4-dehydrogenase 3 / polyprenol reductase: OT_ostta12g00150.
S-Adenosyl-L-homocysteine <=> L-Homocysteine. S-Adenosyl-L-homocysteine + H2O <=> Adenosine + L-Homocysteine (R00192, EC 3.13.2.1). Catalysed by adenosylhomocysteinase: OT_ostta09g02610.
1D-myo-Inositol 1,3,4-trisphosphate <=> D-myo-Inositol 3,4-bisphosphate. 1D-myo-Inositol 1,3,4-trisphosphate + H2O <=> D-myo-Inositol 3,4-bisphosphate + Orthophosphate (R03427, EC 3.1.3.57). Catalysed by 3'(2'), 5'-bisphosphate nucleotidase / inositol polyphosphate 1-phosphatase: OT_ostta12g01880.
1D-myo-Inositol 3-phosphate <=> myo-Inositol. 1D-myo-Inositol 3-phosphate + H2O <=> myo-Inositol + Orthophosphate (R01187, EC 3.1.3.25). Catalysed by myo-inositol-1(or 4)-monophosphatase: OT_ostta15g02070; inositol-phosphate phosphatase / L-galactose 1-phosphate phosphatase: OT_ostta05g04730; inositol-phosphate phosphatase / L-galactose 1-phosphate phosphatase / histidinol-phosphatase: OT_ostta05g02610.
N4-Acetylaminobutanal <=> 4-Acetamidobutanoate. N4-Acetylaminobutanal + NAD+ + H2O <=> 4-Acetamidobutanoate + NADH + H+ (R05050, EC 1.2.1.3). Catalysed by aldehyde dehydrogenase (NAD+): OT_ostta01g04230.
Serotonin <=> N-Acetylserotonin. Acetyl-CoA + Serotonin <=> CoA + N-Acetylserotonin (R02911, EC 2.3.1.87). Catalysed by aralkylamine N-acetyltransferase: OT_ostta09g02380, OT_ostta14g00170.
D-erythro-3-Methylmalate <=> 2-Oxobutanoate. 2-Oxobutanoate + CO2 + NADH + H+ <=> D-erythro-3-Methylmalate + NAD+ (R00994, EC 1.1.1.85). Catalysed by 3-isopropylmalate dehydrogenase: OT_ostta14g02970.
D-Galactose <=> alpha-D-Galactose (R10619, EC 5.1.3.3). Catalysed by aldose 1-epimerase: OT_ostta14g02860.
2,5-Dioxopentanoate <=> 2-Oxoglutarate. 2,5-Dioxopentanoate + NADP+ + H2O <=> 2-Oxoglutarate + NADPH + H+ (R00264, EC 1.2.1.3). Catalysed by aldehyde dehydrogenase (NAD+): OT_ostta01g04230.
(S)-1-Pyrroline-5-carboxylate <=> L-Proline. L-Proline + NAD+ <=> (S)-1-Pyrroline-5-carboxylate + NADH + H+ (R01248, EC 1.5.1.2). Catalysed by pyrroline-5-carboxylate reductase: OT_ostta13g00100.
GMP <=> Guanosine. GMP + H2O <=> Guanosine + Orthophosphate (R01227, EC 3.1.3.5). Catalysed by 5'-nucleotidase: OT_ostta12g00480.
Canthaxanthin <=> Phoenicoxanthin. Canthaxanthin + 2 Reduced ferredoxin + H+ + Oxygen <=> Phoenicoxanthin + 2 Oxidized ferredoxin + H2O (R07568, EC 1.14.15.24). Catalysed by beta-carotene 3-hydroxylase: OT_ostta10g01980.
Phoenicoxanthin <=> Astaxanthin. Phoenicoxanthin + 2 Reduced ferredoxin + H+ + Oxygen <=> Astaxanthin + 2 Oxidized ferredoxin + H2O (R07572, EC 1.14.15.24). Catalysed by beta-carotene 3-hydroxylase: OT_ostta10g01980.
Lycopene <=> 3,4-Dehydrolycopene. Lycopene + Reduced acceptor + Oxygen <=> 3,4-Dehydrolycopene + Acceptor + H2O (R07518, EC 1.3.99.30). Catalysed by phytoene desaturase (3,4-didehydrolycopene-forming): OT_ostta01g05990.
L-Arogenate <=> L-Tyrosine. L-Arogenate + NADP+ <=> L-Tyrosine + CO2 + NADPH + H+ (R00733, EC 1.3.1.78). Catalysed by arogenate dehydrogenase (NADP+), plant: OT_ostta02g01980.
CDP-choline <=> Phosphatidylcholine. CDP-choline + 1,2-Diacyl-sn-glycerol <=> CMP + Phosphatidylcholine (R01321, EC 2.7.8.2). Catalysed by choline/ethanolamine phosphotransferase: OT_ostta07g02580.
Phosphatidate <=> CDP-diacylglycerol. CTP + Phosphatidate <=> Diphosphate + CDP-diacylglycerol (R01799, EC 2.7.7.41). Catalysed by phosphatidate cytidylyltransferase: OT_ostta04g03470, OT_ostta07g00880.
UDP-glucose <=> UDP-4-dehydro-6-deoxy-D-glucose. UDP-glucose <=> UDP-4-dehydro-6-deoxy-D-glucose + H2O (R00293, EC 4.2.1.76). Catalysed by UDP-glucose 4,6-dehydratase: OT_ostta05g04620, OT_ostta19g00110.
D-Glucuronate 1-phosphate <=> UDP-glucuronate. UTP + D-Glucuronate 1-phosphate <=> Diphosphate + UDP-glucuronate (R01381, EC 2.7.7.64). Catalysed by UDP-sugar pyrophosphorylase: OT_ostta13g02030.
Adenylyl sulfate <=> Sulfite. AMP + Sulfite + Glutathione disulfide <=> Adenylyl sulfate + 2 Glutathione (R05717, EC 1.8.4.9). Catalysed by adenylyl-sulfate reductase (glutathione): OT_ostta14g00360.
L-Ornithine <=> Putrescine. L-Ornithine <=> Putrescine + CO2 (R00670, EC 4.1.1.17). Catalysed by ornithine decarboxylase: OT_ostta04g03960.
Sphingosine 1-phosphate <=> Ethanolamine phosphate. Sphingosine 1-phosphate <=> Ethanolamine phosphate + Hexadecenal (R06516, EC 4.1.2.27). Catalysed by sphinganine-1-phosphate aldolase: OT_ostta02g02240.
Betaine aldehyde <=> Betaine. Betaine aldehyde + NAD+ + H2O <=> Betaine + NADH + 2 H+ (R02565, EC 1.2.1.8). Catalysed by betaine-aldehyde dehydrogenase: OT_ostta10g02190.
Betaine aldehyde <=> Betaine. Betaine aldehyde + NADP+ + H2O <=> Betaine + NADPH + 2 H+ (R02566, EC 1.2.1.8). Catalysed by betaine-aldehyde dehydrogenase: OT_ostta10g02190.
beta-L-Arabinose 1-phosphate <=> UDP-L-arabinose. UTP + beta-L-Arabinose 1-phosphate <=> Diphosphate + UDP-L-arabinose (R03077, EC 2.7.7.64). Catalysed by UDP-sugar pyrophosphorylase: OT_ostta13g02030.
UDP-glucuronate <=> UDP-D-galacturonate (R01385, EC 5.1.3.6). Catalysed by UDP-glucuronate 4-epimerase: OT_ostta02g05140, OT_ostta03g03950.
L-Fucose <=> L-Fucose 1-phosphate. ATP + L-Fucose <=> ADP + L-Fucose 1-phosphate (R03161, EC 2.7.1.52). Catalysed by fucokinase: OT_ostta07g01230.
Hexadecanoic acid <=> Palmitoyl-CoA. ATP + Hexadecanoic acid + CoA <=> AMP + Palmitoyl-CoA + Diphosphate (R01280, EC 6.2.1.3). Catalysed by long-chain-fatty-acid---CoA ligase: OT_ostta05g00250, OT_ostta12g01000; long-chain-fatty-acid---CoA ligase: OT_ostta16g00040.
Ubiquinone + NADH + H+ => Ubiquinol + NAD+. Ubiquinone + NADH + H+ + 4 H+ <=> Ubiquinol + NAD+ + 4 H+ (R11945, EC 7.1.1.2). Catalysed by NADH-ubiquinone oxidoreductase chain 1: nad1 (OstapMp29); NADH-ubiquinone oxidoreductase chain 2: nad2 (OstapMp34); NADH-ubiquinone oxidoreductase chain 3: nad3 (OstapMp16); NADH-ubiquinone oxidoreductase chain 4: nad4 (OstapMp35); NADH-ubiquinone oxidoreductase chain 4L: OstapMp21, OstapMp43; NADH-ubiquinone oxidoreductase chain 5: nad5 (OstapMp36); NADH-ubiquinone oxidoreductase chain 6: nad6 (OstapMp31); NADH dehydrogenase (ubiquinone) Fe-S protein 1: OT_ostta12g00440; NADH dehydrogenase (ubiquinone) Fe-S protein 2: nad7 (OstapMp15); NADH dehydrogenase (ubiquinone) Fe-S protein 3: nad9 (OstapMp18); NADH dehydrogenase (ubiquinone) Fe-S protein 7: ndhK (OstapMp19); NADH dehydrogenase (ubiquinone) Fe-S protein 8: OT_ostta17g00970; NADH dehydrogenase (ubiquinone) flavoprotein 1: OT_ostta15g00485; NADH dehydrogenase (ubiquinone) flavoprotein 2: OT_ostta20g00420.
Ubiquinone + Succinate <=> Ubiquinol + Fumarate (R13223, EC 1.3.5.1). Catalysed by succinate dehydrogenase (ubiquinone) flavoprotein subunit: OT_ostta14g00080; succinate dehydrogenase (ubiquinone) iron-sulfur subunit: OT_ostta15g00650.
D-Ribose 5-phosphate <=> 5-Phospho-alpha-D-ribose 1-diphosphate. ATP + D-Ribose 5-phosphate <=> AMP + 5-Phospho-alpha-D-ribose 1-diphosphate (R01049, EC 2.7.6.1). Catalysed by ribose-phosphate pyrophosphokinase: OT_ostta02g00940.
(Glc)3 (GlcNAc)2 (Man)9 (PP-Dol)1 + Protein asparagine <=> Dolichyl diphosphate + (Glc)3 (GlcNAc)2 (Man)9 (Asn)1. Protein asparagine + G00008 <=> Dolichyl diphosphate + G00009 (R05976, EC 2.4.99.18). Catalysed by dolichyl-diphosphooligosaccharide---protein glycosyltransferase: OT_ostta05g02820.
